One subsystem of SRR9220299.asm1 (Gibbons-Lab/2021_microbiome_course_data), a genome-scale metabolic model of an organism or community that the file does not name: 7 reactions and 3 genes.
The model file names no subsystems; reactions are grouped by the subsystem or pathway that their identifiers have in BiGG, VMH, KEGG or MetaCyc, so a group may be only a fragment of its pathway.

reaction | equation | compartment | EC | gene rule | PMID
Transport by Glut-5 Transporter into Extracellular Space | D-Glucarate [extracellular space] <-> D-Glucarate [cytosol] | several | - | - | -
Glycerate kinase | ATP + (R)-Glycerate -> 3-Phospho-D-glycerate + ADP + H+ | cytosol | - | k141_293_1 | -
Glycerophosphodiester phosphodiesterase (Glycerophosphocholine) | Sn-Glycero-3-phosphocholine + H2O -> Choline + Glycerol 3-phosphate + H+ | extracellular space | - | k141_223_13 | -
Glycerophosphodiester phosphodiesterase (Glycerophosphoethanolamine) | Glycerophosphoglycerol + H2O -> Glycerol 3-phosphate + Glycerol + H+ | extracellular space | - | k141_223_13 | -
Glycerophosphodiester phosphodiesterase (Glycerophosphoserine) | Glycerophosphoserine + H2O -> Glycerol 3-phosphate + H+ + L-Serine | extracellular space | - | k141_223_13 | -
Glycerophosphodiester phosphodiesterase (Glycerophosphoglycerol) | Glycerophosphoglycerol [extracellular space] + H2O [cytosol] -> Glycerol 3-phosphate [cytosol] + Glycerol [cytosol] + H+ [cytosol] | several | - | k141_223_13 | -
NAD diphosphatase, peroxisomal | H2O + NAD+ <-> AMP + NMN + 2 H+ | cytosol | - | k141_248_79 | -

Subsystem: Lipid Metabolism